One subsystem of NT5074 (franciscozorrilla/melanie_screen_GEMs), a genome-scale metabolic model of an organism or community that the file does not name: 123 reactions and 11 genes.
The model file names no subsystems; reactions are grouped by the subsystem or pathway that their identifiers have in BiGG, VMH, KEGG or MetaCyc, so a group may be only a fragment of its pathway.

reaction | equation | compartment | EC | gene rule | PMID
Acyl-(acyl carrier protein):phosphate acyltransferase (C12:0) | Dodecanoyl-ACP (n-C12:0ACP) + H+ + Phosphate -> Acyl carrier protein + Dodecanoly-phosphate (n-C12:0) | cytosol | - | NZ_CP050956_1_1314 | -
Acyl-phosphate:glycerol-3-phosphate acyltransferase (C12:0) | Dodecanoly-phosphate (n-C12:0) + Glycerol 3-phosphate -> 1-dodecanoyl-sn-glycerol 3-phosphate + H+ + Phosphate | cytosol | - | - | -
1-tetradecanoyl-sn-glycerol 3-phosphate O-acyltransferase (n-C12:0) | 1-dodecanoyl-sn-glycerol 3-phosphate + Dodecanoyl-ACP (n-C12:0ACP) -> Acyl carrier protein + 1,2-didodecanoyl-sn-glycerol 3-phosphate | cytosol | 2.3.1.51 | NZ_CP050956_1_795 | -
CDP-diacylglycerol synthetase (n-C12:0) | CTP + H+ + 1,2-didodecanoyl-sn-glycerol 3-phosphate -> CDP-1,2-didodecanoylglycerol + Diphosphate | cytosol | 2.7.7.41 | NZ_CP050956_1_2995 | -
Phosphatidylglycerol synthase (n-C12:0) | CDP-1,2-didodecanoylglycerol + Glycerol 3-phosphate -> CMP + H+ + Phosphatidylglycerophosphate (didodecanoyl, n-C12:0) | cytosol | 2.7.8.5 | - | -
Phosphatidylserine syntase (n-C12:0) | CDP-1,2-didodecanoylglycerol + L-Serine -> CMP + H+ + Phosphatidylserine (didodecanoyl, n-C12:0) | cytosol | 2.7.8.8 | NZ_CP050956_1_1037 | -
Phosphatidylserine decarboxylase (n-C12:0) | H+ + Phosphatidylserine (didodecanoyl, n-C12:0) -> CO2 + Phosphatidylethanolamine (didodecanoyl, n-C12:0) | cytosol | 4.1.1.65 | NZ_CP050956_1_1038 | -
Acyl-(acyl carrier protein):phosphate acyltransferase (C14:0) | H+ + Myristoyl-ACP (n-C14:0ACP) + Phosphate -> Acyl carrier protein + Tetradecanoyl-phosphate (n-C14:0) | cytosol | - | NZ_CP050956_1_1314 | -
Acyl-phosphate:glycerol-3-phosphate acyltransferase (C14:0) | Glycerol 3-phosphate + Tetradecanoyl-phosphate (n-C14:0) -> 1-tetradecanoyl-sn-glycerol 3-phosphate + H+ + Phosphate | cytosol | - | - | -
1-tetradecanoyl-sn-glycerol 3-phosphate O-acyltransferase (n-C14:0) | 1-tetradecanoyl-sn-glycerol 3-phosphate + Myristoyl-ACP (n-C14:0ACP) -> Acyl carrier protein + 1,2-ditetradecanoyl-sn-glycerol 3-phosphate | cytosol | 2.3.1.51 | NZ_CP050956_1_795 | -
CDP-diacylglycerol synthetase (n-C14:0) | CTP + H+ + 1,2-ditetradecanoyl-sn-glycerol 3-phosphate -> CDP-1,2-ditetradecanoylglycerol + Diphosphate | cytosol | 2.7.7.41 | NZ_CP050956_1_2995 | -
Phosphatidylglycerol synthase (n-C14:0) | CDP-1,2-ditetradecanoylglycerol + Glycerol 3-phosphate -> CMP + H+ + Phosphatidylglycerophosphate (ditetradecanoyl, n-C14:0) | cytosol | - | - | -
Phosphatidylserine syntase (n-C14:0) | CDP-1,2-ditetradecanoylglycerol + L-Serine -> CMP + H+ + Phosphatidylserine (ditetradecanoyl, n-C14:0) | cytosol | - | NZ_CP050956_1_1037 | -
Phosphatidylserine decarboxylase (n-C14:0) | H+ + Phosphatidylserine (ditetradecanoyl, n-C14:0) -> CO2 + Phosphatidylethanolamine (ditetradecanoyl, n-C14:0) | cytosol | - | NZ_CP050956_1_1038 | -
Acyl-(acyl carrier protein):phosphate acyltransferase (C14:1) | H+ + Phosphate + Cis-tetradec-7-enoyl-[acyl-carrier protein] (n-C14:1) -> Acyl carrier protein + Tetradecanoyl-phosphate (n-C14:1) | cytosol | - | NZ_CP050956_1_1314 | -
Acyl-phosphate:glycerol-3-phosphate acyltransferase (C14:1) | Glycerol 3-phosphate + Tetradecanoyl-phosphate (n-C14:1) -> 1-tetradec-7-enoyl-sn-glycerol 3-phosphate + H+ + Phosphate | cytosol | - | - | -
1-tetradec-7-enoyl-sn-glycerol 3-phosphate O-acyltransferase (n-C14:1) | 1-tetradec-7-enoyl-sn-glycerol 3-phosphate + Cis-tetradec-7-enoyl-[acyl-carrier protein] (n-C14:1) -> Acyl carrier protein + 1,2-ditetradec-7-enoyl-sn-glycerol 3-phosphate | cytosol | 2.3.1.51 | NZ_CP050956_1_795 | -
CDP-diacylglycerol synthetase (n-C14:1) | CTP + H+ + 1,2-ditetradec-7-enoyl-sn-glycerol 3-phosphate -> CDP-1,2-ditetradec-7-enoylglycerol + Diphosphate | cytosol | 2.7.7.41 | - | -
Phosphatidylglycerol synthase (n-C14:1) | CDP-1,2-ditetradec-7-enoylglycerol + Glycerol 3-phosphate -> CMP + H+ + Phosphatidylglycerophosphate (ditetradec-7-enoyl, n-C14:1) | cytosol | - | - | -
Phosphatidylserine syntase (n-C14:1) | CDP-1,2-ditetradec-7-enoylglycerol + L-Serine -> CMP + H+ + Phosphatidylserine (ditetradec-7-enoyl, n-C14:1) | cytosol | - | NZ_CP050956_1_1037 | -
Phosphatidylserine decarboxylase (n-C14:1) | H+ + Phosphatidylserine (ditetradec-7-enoyl, n-C14:1) -> CO2 + Phosphatidylethanolamine (ditetradec-7-enoyl, n-C14:1) | cytosol | - | NZ_CP050956_1_1038 | -
Acyl-(acyl carrier protein):phosphate acyltransferase (C16:0) | H+ + Palmitoyl-ACP (n-C16:0ACP) + Phosphate -> Acyl carrier protein + Hexadecanoyl-phosphate (n-C16:0) | cytosol | - | NZ_CP050956_1_1314 | -
Acyl-phosphate:glycerol-3-phosphate acyltransferase (C16:0) | Glycerol 3-phosphate + Hexadecanoyl-phosphate (n-C16:0) -> 1-hexadecanoyl-sn-glycerol 3-phosphate + H+ + Phosphate | cytosol | - | - | -
1-hexadecanoyl-sn-glycerol 3-phosphate O-acyltransferase (n-C16:0) | 1-hexadecanoyl-sn-glycerol 3-phosphate + Palmitoyl-ACP (n-C16:0ACP) -> Acyl carrier protein + 1,2-dihexadecanoyl-sn-glycerol 3-phosphate | cytosol | 2.3.1.51 | NZ_CP050956_1_795 | -
CDP-diacylglycerol synthetase (n-C16:0) | CTP + H+ + 1,2-dihexadecanoyl-sn-glycerol 3-phosphate -> CDP-1,2-dihexadecanoylglycerol + Diphosphate | cytosol | 2.7.7.41 | NZ_CP050956_1_2995 | -
Phosphatidylglycerol synthase (n-C16:0) | CDP-1,2-dihexadecanoylglycerol + Glycerol 3-phosphate -> CMP + H+ + Phosphatidylglycerophosphate (dihexadecanoyl, n-C16:0) | cytosol | 2.7.8.5 | - | -
Phosphatidylserine syntase (n-C16:0) | CDP-1,2-dihexadecanoylglycerol + L-Serine -> CMP + H+ + Phosphatidylserine (dihexadecanoyl, n-C16:0) | cytosol | 2.7.8.8 | NZ_CP050956_1_1037 | -
Phosphatidylserine decarboxylase (n-C16:0) | H+ + Phosphatidylserine (dihexadecanoyl, n-C16:0) -> CO2 + Phosphatidylethanolamine (dihexadecanoyl, n-C16:0) | cytosol | 4.1.1.65 | NZ_CP050956_1_1038 | -
Acyl-(acyl carrier protein):phosphate acyltransferase (C16:1) | H+ + Cis-hexadec-9-enoyl-[acyl-carrier protein] (n-C16:1) + Phosphate -> Acyl carrier protein + Hexadecanoyl-phosphate (n-C16:1) | cytosol | - | NZ_CP050956_1_1314 | -
Acylphosphatase (C16:1) | H2O + Hexadecanoyl-phosphate (n-C16:1) -> 2 H+ + Hexadecenoate (n-C16:1) + Phosphate | cytosol | - | - | -
2-acyl-glycerophospho-ethanolamine acyltransferase (n-C16:1) | 2-Acyl-sn-glycero-3-phosphoethanolamine (n-C16:1) + ATP + Hexadecenoate (n-C16:1) -> AMP + Phosphatidylethanolamine (dihexadec-9enoyl, n-C16:1) + Diphosphate | cytosol | - | NZ_CP050956_1_4192 | -
2-acyl-glycerophospho-glycerol acyltransferase (n-C16:1) | 2-Acyl-sn-glycero-3-phosphoglycerol (n-C16:1) + ATP + Hexadecenoate (n-C16:1) -> AMP + Phosphatidylglycerol (dihexadec-9-enoyl, n-C16:1) + Diphosphate | cytosol | - | NZ_CP050956_1_4192 | -
Acyl-(acyl carrier protein):phosphate acyltransferase (C18:0) | H+ + Octadecanoyl-ACP (n-C18:0ACP) + Phosphate -> Acyl carrier protein + Octadecanoyl-phosphate (n-C18:0) | cytosol | - | NZ_CP050956_1_1314 | -
Acyl-phosphate:glycerol-3-phosphate acyltransferase (C18:0) | Glycerol 3-phosphate + Octadecanoyl-phosphate (n-C18:0) -> 1-octadecanoyl-sn-glycerol 3-phosphate + H+ + Phosphate | cytosol | - | - | -
1-octadecanoyl-sn-glycerol 3-phosphate O-acyltransferase (n-C18:0) | 1-octadecanoyl-sn-glycerol 3-phosphate + Octadecanoyl-ACP (n-C18:0ACP) -> Acyl carrier protein + 1,2-dioctadecanoyl-sn-glycerol 3-phosphate | cytosol | 2.3.1.51 | NZ_CP050956_1_795 | -
CDP-diacylglycerol synthetase (n-C18:0) | CTP + H+ + 1,2-dioctadecanoyl-sn-glycerol 3-phosphate -> CDP-1,2-dioctadecanoylglycerol + Diphosphate | cytosol | 2.7.7.41 | NZ_CP050956_1_2995 | -
Phosphatidylglycerol synthase (n-C18:0) | CDP-1,2-dioctadecanoylglycerol + Glycerol 3-phosphate -> CMP + H+ + Phosphatidylglycerophosphate (dioctadecanoyl, n-C18:0) | cytosol | 2.7.8.5 | - | -
Phosphatidylserine syntase (n-C18:0) | CDP-1,2-dioctadecanoylglycerol + L-Serine -> CMP + H+ + Phosphatidylserine (dioctadecanoyl, n-C18:0) | cytosol | 2.7.8.8 | NZ_CP050956_1_1037 | -
Phosphatidylserine decarboxylase (n-C18:0) | H+ + Phosphatidylserine (dioctadecanoyl, n-C18:0) -> CO2 + Phosphatidylethanolamine (dioctadecanoyl, n-C18:0) | cytosol | 4.1.1.65 | NZ_CP050956_1_1038 | -
Acyl-(acyl carrier protein):phosphate acyltransferase (C18:1) | H+ + Cis-octadec-11-enoyl-[acyl-carrier protein] (n-C18:1) + Phosphate -> Acyl carrier protein + Octadecanoyl-phosphate (n-C18:1) | cytosol | - | NZ_CP050956_1_1314 | -
Acylphosphatase (C18:1) | H2O + Octadecanoyl-phosphate (n-C18:1) -> 2 H+ + Octadecenoate (n-C18:1) + Phosphate | cytosol | - | - | -
2-acyl-glycerophospho-ethanolamine acyltransferase (n-C18:1) | 2-Acyl-sn-glycero-3-phosphoethanolamine (n-C18:1) + ATP + Octadecenoate (n-C18:1) -> AMP + Phosphatidylethanolamine (dioctadec-11-enoyl, n-C18:1) + Diphosphate | cytosol | - | NZ_CP050956_1_4192 | -
2-acyl-glycerophospho-glycerol acyltransferase (n-C18:1) | 2-Acyl-sn-glycero-3-phosphoglycerol (n-C18:1) + ATP + Octadecenoate (n-C18:1) -> AMP + Phosphatidylglycerol (dioctadec-11-enoyl, n-C18:1) + Diphosphate | cytosol | - | NZ_CP050956_1_4192 | -
Diacylglycerol kinase (n-C16:1) | 1,2-Diacyl-sn-glycerol (dihexadec-9-enoyl, n-C16:1) + ATP -> ADP + H+ + 1,2-dihexadec-9-enoyl-sn-glycerol 3-phosphate | cytosol | - | - | -
CDP-diacylglycerol synthetase (n-C16:1) | CTP + H+ + 1,2-dihexadec-9-enoyl-sn-glycerol 3-phosphate -> CDP-1,2-dihexadec-9-enoylglycerol + Diphosphate | cytosol | 2.7.7.41 | NZ_CP050956_1_2995 | -
Phosphatidylglycerol synthase (n-C16:1) | CDP-1,2-dihexadec-9-enoylglycerol + Glycerol 3-phosphate -> CMP + H+ + Phosphatidylglycerophosphate (dihexadec-9-enoyl, n-C16:1) | cytosol | 2.7.8.5 | - | -
Phosphatidylserine syntase (n-C16:1) | CDP-1,2-dihexadec-9-enoylglycerol + L-Serine -> CMP + H+ + Phosphatidylserine (dihexadec-9-enoyl, n-C16:1) | cytosol | 2.7.8.8 | NZ_CP050956_1_1037 | -
Phosphatidylserine decarboxylase (n-C16:1) | H+ + Phosphatidylserine (dihexadec-9-enoyl, n-C16:1) -> CO2 + Phosphatidylethanolamine (dihexadec-9enoyl, n-C16:1) | cytosol | 4.1.1.65 | NZ_CP050956_1_1038 | -
Diacylglycerol kinase (n-C18:1) | 1,2-Diacyl-sn-glycerol (dioctadec-11-enoyl, n-C18:1) + ATP -> ADP + H+ + 1,2-dioctadec-11-enoyl-sn-glycerol 3-phosphate | cytosol | - | - | -
CDP-diacylglycerol synthetase (n-C18:1) | CTP + H+ + 1,2-dioctadec-11-enoyl-sn-glycerol 3-phosphate -> CDP-1,2-dioctadec-11-enoylglycerol + Diphosphate | cytosol | 2.7.7.41 | NZ_CP050956_1_2995 | -
Phosphatidylglycerol synthase (n-C18:1) | CDP-1,2-dioctadec-11-enoylglycerol + Glycerol 3-phosphate -> CMP + H+ + Phosphatidylglycerophosphate (dioctadec-11-enoyl, n-C18:1) | cytosol | 2.7.8.5 | - | -
Phosphatidylserine syntase (n-C18:1) | CDP-1,2-dioctadec-11-enoylglycerol + L-Serine -> CMP + H+ + Phosphatidylserine (dioctadec-11-enoyl, n-C18:1) | cytosol | 2.7.8.8 | NZ_CP050956_1_1037 | -
Phosphatidylserine decarboxylase (n-C18:1) | H+ + Phosphatidylserine (dioctadec-11-enoyl, n-C18:1) -> CO2 + Phosphatidylethanolamine (dioctadec-11-enoyl, n-C18:1) | cytosol | 4.1.1.65 | NZ_CP050956_1_1038 | -
Lysophospholipase L2 (2-acylglycerophosphotidate, n-C12:0) | 2-dodecanoyl-sn-glycerol 3-phosphate + H2O -> Dodecanoate (n-C12:0) + Glycerol 3-phosphate + 2 H+ | cytosol | 3.1.1.5 | - | -
2-acyl-glycerophospho-ethanolamine acyltransferase (n-C12:0) | 2-Acyl-sn-glycero-3-phosphoethanolamine (n-C12:0) + ATP + Dodecanoate (n-C12:0) -> AMP + Phosphatidylethanolamine (didodecanoyl, n-C12:0) + Diphosphate | cytosol | - | NZ_CP050956_1_4192 | -
2-acyl-glycerophospho-glycerol acyltransferase (n-C12:0) | 2-Acyl-sn-glycero-3-phosphoglycerol (n-C12:0) + ATP + Dodecanoate (n-C12:0) -> AMP + Phosphatidylglycerol (didodecanoyl, n-C12:0) + Diphosphate | cytosol | - | NZ_CP050956_1_4192 | -
Glycerol-3-phosphate acyltransferase (C12:0) | Dodecanoyl-ACP (n-C12:0ACP) + Glycerol 3-phosphate -> 1-dodecanoyl-sn-glycerol 3-phosphate + Acyl carrier protein | cytosol | 2.3.1.15 | NZ_CP050956_1_1314 | -
Glycerol-3-phosphate acyltransferase (C14:0) | Glycerol 3-phosphate + Myristoyl-ACP (n-C14:0ACP) -> 1-tetradecanoyl-sn-glycerol 3-phosphate + Acyl carrier protein | cytosol | 2.3.1.15 | NZ_CP050956_1_1314 | -
Glycerol-3-phosphate acyltransferase (C14:1) | Glycerol 3-phosphate + Cis-tetradec-7-enoyl-[acyl-carrier protein] (n-C14:1) -> 1-tetradec-7-enoyl-sn-glycerol 3-phosphate + Acyl carrier protein | cytosol | 2.3.1.15 | NZ_CP050956_1_1314 | -
Glycerol-3-phosphate acyltransferase (C16:0) | Glycerol 3-phosphate + Palmitoyl-ACP (n-C16:0ACP) -> 1-hexadecanoyl-sn-glycerol 3-phosphate + Acyl carrier protein | cytosol | 2.3.1.15 | NZ_CP050956_1_1314 | -
Glycerol-3-phosphate acyltransferase (C16:1) | Glycerol 3-phosphate + Cis-hexadec-9-enoyl-[acyl-carrier protein] (n-C16:1) -> 1-hexadec-9-enoyl-sn-glycerol 3-phosphate + Acyl carrier protein | cytosol | 2.3.1.15 | NZ_CP050956_1_1314 | -
1-hexadec-7-enoyl-sn-glycerol 3-phosphate O-acyltransferase (n-C16:1) | 1-hexadec-9-enoyl-sn-glycerol 3-phosphate + Cis-hexadec-9-enoyl-[acyl-carrier protein] (n-C16:1) -> Acyl carrier protein + 1,2-dihexadec-9-enoyl-sn-glycerol 3-phosphate | cytosol | 2.3.1.51 | NZ_CP050956_1_795 | -
Glycerol-3-phosphate acyltransferase (C18:0) | Glycerol 3-phosphate + Octadecanoyl-ACP (n-C18:0ACP) -> 1-octadecanoyl-sn-glycerol 3-phosphate + Acyl carrier protein | cytosol | 2.3.1.15 | NZ_CP050956_1_1314 | -
Glycerol-3-phosphate acyltransferase (C18:1) | Glycerol 3-phosphate + Cis-octadec-11-enoyl-[acyl-carrier protein] (n-C18:1) -> 1-octadec-11-enoyl-sn-glycerol 3-phosphate + Acyl carrier protein | cytosol | 2.3.1.15 | NZ_CP050956_1_1314 | -
1-octadec-7-enoyl-sn-glycerol 3-phosphate O-acyltransferase (n-C18:1) | 1-octadec-11-enoyl-sn-glycerol 3-phosphate + Cis-octadec-11-enoyl-[acyl-carrier protein] (n-C18:1) -> Acyl carrier protein + 1,2-dioctadec-11-enoyl-sn-glycerol 3-phosphate | cytosol | 2.3.1.51 | NZ_CP050956_1_795 | -
Glycerol-3-phosphate dehydrogenase (NAD) | Glycerol 3-phosphate + Nicotinamide adenine dinucleotide <-> Dihydroxyacetone phosphate + H+ + Nicotinamide adenine dinucleotide - reduced | cytosol | 1.1.1.94 | NZ_CP050956_1_2669 | -
Lysophospholipase L2 (2-acylglycerophosphotidate, n-C14:0) | 2-tetradecanoyl-sn-glycerol 3-phosphate + H2O -> Glycerol 3-phosphate + 2 H+ + Tetradecanoate (n-C14:0) | cytosol | 3.1.1.5 | - | -
2-acyl-glycerophospho-ethanolamine acyltransferase (n-C14:0) | 2-Acyl-sn-glycero-3-phosphoethanolamine (n-C14:0) + ATP + Tetradecanoate (n-C14:0) -> AMP + Phosphatidylethanolamine (ditetradecanoyl, n-C14:0) + Diphosphate | cytosol | - | NZ_CP050956_1_4192 | -
2-acyl-glycerophospho-glycerol acyltransferase (n-C14:0) | 2-Acyl-sn-glycero-3-phosphoglycerol (n-C14:0) + ATP + Tetradecanoate (n-C14:0) -> AMP + Phosphatidylglycerol (ditetradecanoyl, n-C14:0) + Diphosphate | cytosol | - | NZ_CP050956_1_4192 | -
Lysophospholipase L2 (2-acylglycerophosphotidate, n-C14:1) | 2-tetradec-7-enoyl-sn-glycerol 3-phosphate + H2O -> Glycerol 3-phosphate + 2 H+ + Tetradecenoate (n-C14:1) | cytosol | 3.1.1.5 | - | -
2-acyl-glycerophospho-ethanolamine acyltransferase (n-C14:1) | 2-Acyl-sn-glycero-3-phosphoethanolamine (n-C14:1) + ATP + Tetradecenoate (n-C14:1) -> AMP + Phosphatidylethanolamine (ditetradec-7-enoyl, n-C14:1) + Diphosphate | cytosol | - | NZ_CP050956_1_4192 | -
2-acyl-glycerophospho-glycerol acyltransferase (n-C14:1) | 2-Acyl-sn-glycero-3-phosphoglycerol (n-C14:1) + ATP + Tetradecenoate (n-C14:1) -> AMP + Phosphatidylglycerol (ditetradec-7-enoyl, n-C14:1) + Diphosphate | cytosol | - | NZ_CP050956_1_4192 | -
Lysophospholipase L2 (2-acylglycerophosphotidate, n-C16:0) | 2-hexadecanoyl-sn-glycerol 3-phosphate + H2O -> Glycerol 3-phosphate + 2 H+ + Hexadecanoate (n-C16:0) | cytosol | 3.1.1.5 | - | -
2-acyl-glycerophospho-ethanolamine acyltransferase (n-C16:0) | 2-Acyl-sn-glycero-3-phosphoethanolamine (n-C16:0) + ATP + Hexadecanoate (n-C16:0) -> AMP + Phosphatidylethanolamine (dihexadecanoyl, n-C16:0) + Diphosphate | cytosol | 2.3.1.40 | NZ_CP050956_1_4192 | -
2-acyl-glycerophospho-glycerol acyltransferase (n-C16:0) | 2-Acyl-sn-glycero-3-phosphoglycerol (n-C16:0) + ATP + Hexadecanoate (n-C16:0) -> AMP + Phosphatidylglycerol (dihexadecanoyl, n-C16:0) + Diphosphate | cytosol | - | NZ_CP050956_1_4192 | -
Lysophospholipase L2 (2-acylglycerophosphotidate, n-C16:1) | 2-hexadec-9-enoyl-sn-glycerol 3-phosphate + H2O -> Glycerol 3-phosphate + 2 H+ + Hexadecenoate (n-C16:1) | cytosol | - | - | -
Lysophospholipase L2 (2-acylglycerophosphotidate, n-C18:0) | 2-octadecanoyl-sn-glycerol 3-phosphate + H2O -> Glycerol 3-phosphate + 2 H+ + Octadecanoate (n-C18:0) | cytosol | 3.1.1.5 | - | -
2-acyl-glycerophospho-ethanolamine acyltransferase (n-C18:0) | 2-Acyl-sn-glycero-3-phosphoethanolamine (n-C18:0) + ATP + Octadecanoate (n-C18:0) -> AMP + Phosphatidylethanolamine (dioctadecanoyl, n-C18:0) + Diphosphate | cytosol | 2.3.1.40 | NZ_CP050956_1_4192 | -
2-acyl-glycerophospho-glycerol acyltransferase (n-C18:0) | 2-Acyl-sn-glycero-3-phosphoglycerol (n-C18:0) + ATP + Octadecanoate (n-C18:0) -> AMP + Phosphatidylglycerol (dioctadecanoyl, n-C18:0) + Diphosphate | cytosol | - | NZ_CP050956_1_4192 | -
Lysophospholipase L2 (2-acylglycerophosphotidate, n-C18:1) | 2-octadec-11-enoyl-sn-glycerol 3-phosphate + H2O -> Glycerol 3-phosphate + 2 H+ + Octadecenoate (n-C18:1) | cytosol | - | - | -
Lysophospholipase L2 (2-acylglycerophosphoethanolamine, n-C12:0) | 2-Acyl-sn-glycero-3-phosphoethanolamine (n-C12:0) + H2O -> Dodecanoate (n-C12:0) + Sn-Glycero-3-phosphoethanolamine + H+ | cytosol | - | - | -
Glycerophosphodiester phosphodiesterase (Glycerophosphoethanolamine) | Sn-Glycero-3-phosphoethanolamine + H2O -> Ethanolamine + Glycerol 3-phosphate + H+ | cytosol | 3.1.4.46 | NZ_CP050956_1_109 or NZ_CP050956_1_2323 or NZ_CP050956_1_2388 | -
Lysophospholipase L2 (2-acylglycerophosphoethanolamine, n-C14:0) | 2-Acyl-sn-glycero-3-phosphoethanolamine (n-C14:0) + H2O -> Sn-Glycero-3-phosphoethanolamine + H+ + Tetradecanoate (n-C14:0) | cytosol | - | - | -
Lysophospholipase L2 (2-acylglycerophosphoethanolamine, n-C14:1) | 2-Acyl-sn-glycero-3-phosphoethanolamine (n-C14:1) + H2O -> Sn-Glycero-3-phosphoethanolamine + H+ + Tetradecenoate (n-C14:1) | cytosol | - | - | -
Lysophospholipase L2 (2-acylglycerophosphoethanolamine, n-C18:0) | 2-Acyl-sn-glycero-3-phosphoethanolamine (n-C18:0) + H2O -> Sn-Glycero-3-phosphoethanolamine + H+ + Octadecanoate (n-C18:0) | cytosol | 3.1.1.5 | - | -
Lysophospholipase L2 (2-acylglycerophosphoglycerol, n-C12:0) | 2-Acyl-sn-glycero-3-phosphoglycerol (n-C12:0) + H2O -> Dodecanoate (n-C12:0) + Glycerophosphoglycerol + H+ | cytosol | - | - | -
Glycerophosphodiester phosphodiesterase (Glycerophosphoglycerol) | Glycerophosphoglycerol + H2O -> Glycerol + Glycerol 3-phosphate + H+ | cytosol | 3.1.4.46 | NZ_CP050956_1_109 or NZ_CP050956_1_2388 | -
Lysophospholipase L2 (2-acylglycerophosphoglycerol, n-C14:0) | 2-Acyl-sn-glycero-3-phosphoglycerol (n-C14:0) + H2O -> Glycerophosphoglycerol + H+ + Tetradecanoate (n-C14:0) | cytosol | - | - | -
Lysophospholipase L2 (2-acylglycerophosphoglycerol, n-C14:1) | 2-Acyl-sn-glycero-3-phosphoglycerol (n-C14:1) + H2O -> Glycerophosphoglycerol + H+ + Tetradecenoate (n-C14:1) | cytosol | - | - | -
Lysophospholipase L2 (2-acylglycerophosphoglycerol, n-C16:0) | 2-Acyl-sn-glycero-3-phosphoglycerol (n-C16:0) + H2O -> Glycerophosphoglycerol + H+ + Hexadecanoate (n-C16:0) | cytosol | - | - | -
Lysophospholipase L2 (2-acylglycerophosphoglycerol, n-C16:1) | 2-Acyl-sn-glycero-3-phosphoglycerol (n-C16:1) + H2O -> Glycerophosphoglycerol + H+ + Hexadecenoate (n-C16:1) | cytosol | - | - | -
Lysophospholipase L2 (2-acylglycerophosphoglycerol, n-C18:0) | 2-Acyl-sn-glycero-3-phosphoglycerol (n-C18:0) + H2O -> Glycerophosphoglycerol + H+ + Octadecanoate (n-C18:0) | cytosol | - | - | -
Lysophospholipase L2 (2-acylglycerophosphoglycerol, n-C18:1) | 2-Acyl-sn-glycero-3-phosphoglycerol (n-C18:1) + H2O -> Glycerophosphoglycerol + H+ + Octadecenoate (n-C18:1) | cytosol | - | - | -
Phosphatidylglycerol phosphate phosphatase (periplasm, n-C14:0) | H2O + Phosphatidylglycerophosphate (didodecanoyl, n-C12:0) -> Phosphatidylglycerol (didodecanoyl, n-C12:0) + Phosphate | periplasm | 3.1.3.27 | - | -
Phospholipase A1 (phosphatidylglycerol, n-C12:0) (periplasm) | H2O + Phosphatidylglycerol (didodecanoyl, n-C12:0) -> 2-Acyl-sn-glycero-3-phosphoglycerol (n-C12:0) + Dodecanoate (n-C12:0) + H+ | periplasm | - | NZ_CP050956_1_2582 | -
Phosphatidylglycerol phosphate phosphatase (periplasm, n-C14:0) | H2O + Phosphatidylglycerophosphate (ditetradecanoyl, n-C14:0) -> Phosphatidylglycerol (ditetradecanoyl, n-C14:0) + Phosphate | periplasm | - | - | -
Phospholipase A1 (phosphatidylglycerol, n-C14:0) (periplasm) | H2O + Phosphatidylglycerol (ditetradecanoyl, n-C14:0) -> 2-Acyl-sn-glycero-3-phosphoglycerol (n-C14:0) + H+ + Tetradecanoate (n-C14:0) | periplasm | - | NZ_CP050956_1_2582 | -
Phosphatidylglycerol phosphate phosphatase (periplasm, n-C14:1) | H2O + Phosphatidylglycerophosphate (ditetradec-7-enoyl, n-C14:1) -> Phosphatidylglycerol (ditetradec-7-enoyl, n-C14:1) + Phosphate | periplasm | - | - | -
Phospholipase A1 (phosphatidylglycerol, n-C14:1) (periplasm) | H2O + Phosphatidylglycerol (ditetradec-7-enoyl, n-C14:1) -> 2-Acyl-sn-glycero-3-phosphoglycerol (n-C14:1) + H+ + Tetradecenoate (n-C14:1) | periplasm | - | NZ_CP050956_1_2582 | -
Phosphatidylglycerol phosphate phosphatase (periplasm, n-C16:0) | H2O + Phosphatidylglycerophosphate (dihexadecanoyl, n-C16:0) -> Phosphatidylglycerol (dihexadecanoyl, n-C16:0) + Phosphate | periplasm | 3.1.3.27 | - | -
Phospholipase A1 (phosphatidylglycerol, n-C16:0) (periplasm) | H2O + Phosphatidylglycerol (dihexadecanoyl, n-C16:0) -> 2-Acyl-sn-glycero-3-phosphoglycerol (n-C16:0) + H+ + Hexadecanoate (n-C16:0) | periplasm | - | NZ_CP050956_1_2582 | -
Phosphatidylglycerol phosphate phosphatase (periplasm, n-C16:1) | H2O + Phosphatidylglycerophosphate (dihexadec-9-enoyl, n-C16:1) -> Phosphatidylglycerol (dihexadec-9-enoyl, n-C16:1) + Phosphate | periplasm | 3.1.3.27 | - | -
Phospholipase A1 (phosphatidylglycerol, n-C16:1) (periplasm) | H2O + Phosphatidylglycerol (dihexadec-9-enoyl, n-C16:1) -> 2-Acyl-sn-glycero-3-phosphoglycerol (n-C16:1) + H+ + Hexadecenoate (n-C16:1) | periplasm | - | NZ_CP050956_1_2582 | -
Phosphatidylglycerol phosphate phosphatase (periplasm, n-C18:0) | H2O + Phosphatidylglycerophosphate (dioctadecanoyl, n-C18:0) -> Phosphatidylglycerol (dioctadecanoyl, n-C18:0) + Phosphate | periplasm | 3.1.3.27 | - | -
Phospholipase A1 (phosphatidylglycerol, n-C18:0) (periplasm) | H2O + Phosphatidylglycerol (dioctadecanoyl, n-C18:0) -> 2-Acyl-sn-glycero-3-phosphoglycerol (n-C18:0) + H+ + Octadecanoate (n-C18:0) | periplasm | - | NZ_CP050956_1_2582 | -
Phosphatidylglycerol phosphate phosphatase (periplasm, n-C18:1) | H2O + Phosphatidylglycerophosphate (dioctadec-11-enoyl, n-C18:1) -> Phosphatidylglycerol (dioctadec-11-enoyl, n-C18:1) + Phosphate | periplasm | 3.1.3.27 | - | -
Phospholipase A1 (phosphatidylglycerol, n-C18:1) (periplasm) | H2O + Phosphatidylglycerol (dioctadec-11-enoyl, n-C18:1) -> 2-Acyl-sn-glycero-3-phosphoglycerol (n-C18:1) + H+ + Octadecenoate (n-C18:1) | periplasm | - | NZ_CP050956_1_2582 | -
Phospholipase A1 (phosphatidate, n-C12:0) (periplasm) | H2O + 1,2-didodecanoyl-sn-glycerol 3-phosphate -> 2-dodecanoyl-sn-glycerol 3-phosphate + Dodecanoate (n-C12:0) | periplasm | 3.1.1.32 | NZ_CP050956_1_2582 | -
Phospholipase A1 (phosphatidate, n-C14:0) (periplasm) | H2O + 1,2-ditetradecanoyl-sn-glycerol 3-phosphate -> 2-tetradecanoyl-sn-glycerol 3-phosphate + Tetradecanoate (n-C14:0) | periplasm | 3.1.1.32 | NZ_CP050956_1_2582 | -
Phospholipase A1 (phosphatidate, n-C14:1) (periplasm) | H2O + 1,2-ditetradec-7-enoyl-sn-glycerol 3-phosphate -> 2-tetradec-7-enoyl-sn-glycerol 3-phosphate + Tetradecenoate (n-C14:1) | periplasm | 3.1.1.32 | NZ_CP050956_1_2582 | -
Phospholipase A1 (phosphatidate, n-C16:0) (periplasm) | H2O + 1,2-dihexadecanoyl-sn-glycerol 3-phosphate -> 2-hexadecanoyl-sn-glycerol 3-phosphate + Hexadecanoate (n-C16:0) | periplasm | 3.1.1.32 | NZ_CP050956_1_2582 | -
Phospholipase A1 (phosphatidate, n-C16:1) (periplasm) | H2O + 1,2-dihexadec-9-enoyl-sn-glycerol 3-phosphate -> 2-hexadec-9-enoyl-sn-glycerol 3-phosphate + Hexadecenoate (n-C16:1) | periplasm | - | NZ_CP050956_1_2582 | -
Phospholipase A1 (phosphatidate, n-C18:0) (periplasm) | H2O + 1,2-dioctadecanoyl-sn-glycerol 3-phosphate -> 2-octadecanoyl-sn-glycerol 3-phosphate + Octadecanoate (n-C18:0) | periplasm | 3.1.1.32 | NZ_CP050956_1_2582 | -
Phospholipase A1 (phosphatidate, n-C18:1) (periplasm) | H2O + 1,2-dioctadec-11-enoyl-sn-glycerol 3-phosphate -> 2-octadec-11-enoyl-sn-glycerol 3-phosphate + Octadecenoate (n-C18:1) | periplasm | - | NZ_CP050956_1_2582 | -
Phospholipase A1 (phosphatidylethanolamine, n-C12:0) (periplasm) | H2O + Phosphatidylethanolamine (didodecanoyl, n-C12:0) -> 2-Acyl-sn-glycero-3-phosphoethanolamine (n-C12:0) + Dodecanoate (n-C12:0) + H+ | periplasm | - | NZ_CP050956_1_2582 | -
Phospholipase A1 (phosphatidylethanolamine, n-C14:0) (periplasm) | H2O + Phosphatidylethanolamine (ditetradecanoyl, n-C14:0) -> 2-Acyl-sn-glycero-3-phosphoethanolamine (n-C14:0) + H+ + Tetradecanoate (n-C14:0) | periplasm | - | NZ_CP050956_1_2582 | -
Phospholipase A1 (phosphatidylethanolamine, n-C14:1) (periplasm) | H2O + Phosphatidylethanolamine (ditetradec-7-enoyl, n-C14:1) -> 2-Acyl-sn-glycero-3-phosphoethanolamine (n-C14:1) + H+ + Tetradecenoate (n-C14:1) | periplasm | - | NZ_CP050956_1_2582 | -
Phospholipase A1 (phosphatidylethanolamine, n-C16:0) (periplasm) | H2O + Phosphatidylethanolamine (dihexadecanoyl, n-C16:0) -> 2-Acyl-sn-glycero-3-phosphoethanolamine (n-C16:0) + H+ + Hexadecanoate (n-C16:0) | periplasm | 3.1.1.32 | NZ_CP050956_1_2582 | -
Phospholipase A1 (phosphatidylethanolamine, n-C16:1) (periplasm) | H2O + Phosphatidylethanolamine (dihexadec-9enoyl, n-C16:1) -> 2-Acyl-sn-glycero-3-phosphoethanolamine (n-C16:1) + H+ + Hexadecenoate (n-C16:1) | periplasm | - | NZ_CP050956_1_2582 | -
Phospholipase A1 (phosphatidylethanolamine, n-C18:0) (periplasm) | H2O + Phosphatidylethanolamine (dioctadecanoyl, n-C18:0) -> 2-Acyl-sn-glycero-3-phosphoethanolamine (n-C18:0) + H+ + Octadecanoate (n-C18:0) | periplasm | 3.1.1.32 | NZ_CP050956_1_2582 | -
Phospholipase A1 (phosphatidylethanolamine, n-C18:1) (periplasm) | H2O + Phosphatidylethanolamine (dioctadec-11-enoyl, n-C18:1) -> 2-Acyl-sn-glycero-3-phosphoethanolamine (n-C18:1) + H+ + Octadecenoate (n-C18:1) | periplasm | - | NZ_CP050956_1_2582 | -
Phospholipase A2 (phosphatidylethanolamine, n-C16:0) (periplasm) | H2O + Phosphatidylethanolamine (dihexadecanoyl, n-C16:0) -> 1-Acyl-sn-glycero-3-phosphoethanolamine (n-C16:0) + H+ + Hexadecanoate (n-C16:0) | periplasm | - | NZ_CP050956_1_2582 | -
Lysophospholipase L1 (2-acylglycerophosphoethanolamine, n-C16:0) (periplasm) | 1-Acyl-sn-glycero-3-phosphoethanolamine (n-C16:0) + H2O -> Sn-Glycero-3-phosphoethanolamine + H+ + Hexadecanoate (n-C16:0) | periplasm | - | - | -

Genes: NZ_CP050956_1_4192, NZ_CP050956_1_1314, NZ_CP050956_1_795, NZ_CP050956_1_2995, NZ_CP050956_1_2669, NZ_CP050956_1_109, NZ_CP050956_1_2323, NZ_CP050956_1_2388, NZ_CP050956_1_2582, NZ_CP050956_1_1038, NZ_CP050956_1_1037

Subsystem: Glycerophospholipid metabolism